One subsystem of RAW264_7 (rutaolta/scientific_python), a genome-scale metabolic model of Mus musculus: 8 reactions and 13 genes.

1. Glutathione peroxidase  mitochondria, EC 1.11.1.9
   2 Reduced glutathione + Hydrogen peroxide ⇌ Oxidized glutathione + 2 H2O  (mitochondrion)
   Genes: (Prdx3) or (Prdx3) or (Gpx4)

2. Alanyl aminopeptidase (cys-gly) (e), EC 3.4.11.1, 3.4.11.2, 3.4.11.23
   Cys-Gly + H2O → L-Cysteine + Glycine  (extracellular)
   Genes: Anpep

3. Gamma-glutamylcyclotransferase
   5-L-Glutamyl-L-alanine [extracellular] → 5-Oxoproline [cytoplasm] + L-Alanine [cytoplasm]
   Genes: S0001

4. OPAHir
   5-Oxoproline + ATP + 2 H2O → ADP + L-Glutamate + H+ + Phosphate  (cytoplasm)
   Genes: Oplah

5. Gamma-glutamylcysteine synthetase, EC 6.3.2.2
   ATP + L-Cysteine + L-Glutamate → ADP + gamma-L-Glutamyl-L-cysteine + H+ + Phosphate  (cytoplasm)
   Genes: (Gclc) and (Gclm)

6. Glutathione synthetase, EC 6.3.2.3
   ATP + gamma-L-Glutamyl-L-cysteine + Glycine → ADP + Reduced glutathione + H+ + Phosphate  (cytoplasm)
   Genes: Gss

7. GTHP
   2 Reduced glutathione + Hydrogen peroxide ⇌ Oxidized glutathione + 2 H2O  (cytoplasm)
   Genes: (Prdx2) or (Prdx1) or (Gpx2) or (Gpx1) or (Prdx1) or (Gpx1) or (Prdx1) or (Prdx2) or (Gpx4) or (Prdx2)

8. G-glutamyltransferase (e)
   L-Alanine [cytoplasm] + Reduced glutathione [cytoplasm] → Cys-Gly [extracellular] + 5-L-Glutamyl-L-alanine [extracellular]
   Genes: (S0001) or (Ggt1) or (Ggt1) or (Ggt1)

Genes: Anpep, S0001, Gclc, Gclm, Prdx2, Prdx1, Gpx2, Gpx1, Gpx4, Prdx3, Gss, Ggt1, Oplah

Subsystem: Glutathione Metabolism